A KEGG organism pathway
Organism: Flagellimonas cixiensis (Prokaryotes > Bacteria > Bacteroidota > Flagellimonas)
Derived from the reference map by orthology, which does not show that the pathway is active here.
Only part of this genome's gene assignments is listed here.

Reaction sequence 1:
1) beta-D-Glucose 6-phosphate <=> D-Glucono-1,5-lactone 6-phosphate. beta-D-Glucose 6-phosphate + NADP+ <=> D-Glucono-1,5-lactone 6-phosphate + NADPH + H+ (R02736, EC 1.1.1.363, 1.1.1.49). Catalysed by glucose-6-phosphate 1-dehydrogenase: zwf (ABT310_00330). Alternatively: beta-D-Glucose 6-phosphate + NAD+ <=> D-Glucono-1,5-lactone 6-phosphate + NADH + H+ (R10907, EC 1.1.1.363). Catalysed by glucose-6-phosphate 1-dehydrogenase: zwf.
2) D-Glucono-1,5-lactone 6-phosphate <=> 6-Phospho-D-gluconate. D-Glucono-1,5-lactone 6-phosphate + H2O <=> 6-Phospho-D-gluconate (R02035, EC 3.1.1.31). Catalysed by 6-phosphogluconolactonase: pgl (ABT310_00325).
3) 6-Phospho-D-gluconate <=> D-Ribulose 5-phosphate. 6-Phospho-D-gluconate + NADP+ <=> D-Ribulose 5-phosphate + CO2 + NADPH + H+ (R01528, EC 1.1.1.44). Catalysed by 6-phosphogluconate dehydrogenase: gndA (ABT310_00335). Alternatively: 6-Phospho-D-gluconate + NAD+ <=> D-Ribulose 5-phosphate + CO2 + NADH + H+ (R10221, EC 1.1.1.343). Catalysed by 6-phosphogluconate dehydrogenase: gndA.

Reaction sequence 2 (genes listed for only part of it):
1) D-Fructose 6-phosphate + D-Glyceraldehyde 3-phosphate <=> D-Erythrose 4-phosphate + D-Xylulose 5-phosphate. Reaction R01067.
2) D-Erythrose 4-phosphate + D-Fructose 6-phosphate <=> Sedoheptulose 7-phosphate + D-Glyceraldehyde 3-phosphate. Sedoheptulose 7-phosphate + D-Glyceraldehyde 3-phosphate <=> D-Erythrose 4-phosphate + D-Fructose 6-phosphate (R08575, EC 2.2.1.2). Catalysed by transaldolase: fsa (ABT310_14790).
3) Sedoheptulose 7-phosphate + D-Glyceraldehyde 3-phosphate <=> D-Ribose 5-phosphate + D-Xylulose 5-phosphate. Reaction R01641.
4) D-Xylulose 5-phosphate <=> D-Ribulose 5-phosphate. D-Ribulose 5-phosphate <=> D-Xylulose 5-phosphate (R01529, EC 5.1.3.1). Catalysed by ribulose-phosphate 3-epimerase: rpe (ABT310_09755).
5) D-Ribulose 5-phosphate <=> D-Ribose 5-phosphate. D-Ribose 5-phosphate <=> D-Ribulose 5-phosphate (R01056, EC 5.3.1.6). Catalysed by ribose 5-phosphate isomerase B: rpiB (ABT310_06205).

Reaction sequence 3:
1) Phosphoenolpyruvate + CO2 <=> Oxaloacetate. Orthophosphate + Oxaloacetate <=> H2O + Phosphoenolpyruvate + CO2 (R00345, EC 4.1.1.31). Catalysed by phosphoenolpyruvate carboxylase: ABT310_10250.
2) Oxaloacetate <=> (S)-Malate. (S)-Malate + NAD+ <=> Oxaloacetate + NADH + H+ (R00342, EC 1.1.1.37). Catalysed by malate dehydrogenase: mdh (ABT310_02420).

Reaction sequence 4 (genes listed for only part of it):
1) beta-D-Glucose 6-phosphate <=> D-Glucono-1,5-lactone 6-phosphate. Reaction R02736 (zwf), as in step 1 of reaction sequence 1. Alternatively: Reaction R10907 (zwf), as in step 1 of reaction sequence 1.
2) D-Glucono-1,5-lactone 6-phosphate <=> 6-Phospho-D-gluconate. Reaction R02035 (pgl), as in step 2 of reaction sequence 1.
3) 6-Phospho-D-gluconate <=> D-Ribulose 5-phosphate. Reaction R01528 (gndA), as in step 3 of reaction sequence 1. Alternatively: Reaction R10221 (gndA), as in step 3 of reaction sequence 1.
4) D-Ribulose 5-phosphate <=> D-Xylulose 5-phosphate. Reaction R01529 (rpe), as in step 4 of reaction sequence 2.
5) From the product of step 3: D-Ribulose 5-phosphate <=> D-Ribose 5-phosphate. Reaction R01056 (rpiB), as in step 5 of reaction sequence 2.
6) D-Ribose 5-phosphate + D-Xylulose 5-phosphate <=> Sedoheptulose 7-phosphate + D-Glyceraldehyde 3-phosphate. Reaction R01641.
7) Sedoheptulose 7-phosphate + D-Glyceraldehyde 3-phosphate <=> D-Erythrose 4-phosphate + D-Fructose 6-phosphate. Reaction R08575 (fsa), as in step 2 of reaction sequence 2.
8) D-Erythrose 4-phosphate + D-Xylulose 5-phosphate <=> D-Fructose 6-phosphate + D-Glyceraldehyde 3-phosphate. Reaction R01067.
9) D-Fructose 6-phosphate <=> alpha-D-Glucose 6-phosphate. alpha-D-Glucose 6-phosphate <=> D-Fructose 6-phosphate (R13199, EC 5.3.1.9). Catalysed by glucose-6-phosphate isomerase: pgi (ABT310_05370).
10) alpha-D-Glucose 6-phosphate <=> beta-D-Glucose 6-phosphate (R02739, EC 5.3.1.9). Catalysed by glucose-6-phosphate isomerase: pgi.

Reaction sequence 5 (genes listed for only part of it):
1) CO2 + D-Ribulose 1,5-bisphosphate <=> 3-Phospho-D-glycerate. Reaction R00024.
2) 3-Phospho-D-glycerate <=> 3-Phospho-D-glyceroyl phosphate. ATP + 3-Phospho-D-glycerate <=> ADP + 3-Phospho-D-glyceroyl phosphate (R01512, EC 2.7.2.3). Catalysed by phosphoglycerate kinase: pgk (ABT310_06345).
3) 3-Phospho-D-glyceroyl phosphate <=> D-Glyceraldehyde 3-phosphate. Reaction R01061 or R01063.
4) D-Glyceraldehyde 3-phosphate <=> Glycerone phosphate (R01015, EC 5.3.1.1). Catalysed by triosephosphate isomerase (TIM): tpiA (ABT310_02240).
5) D-Glyceraldehyde 3-phosphate + Glycerone phosphate <=> D-Fructose 1,6-bisphosphate. D-Fructose 1,6-bisphosphate <=> Glycerone phosphate + D-Glyceraldehyde 3-phosphate (R01068, EC 4.1.2.13). Catalysed by fructose-bisphosphate aldolase, class II: fbaA (ABT310_09795).
6) D-Fructose 1,6-bisphosphate <=> D-Fructose 6-phosphate. D-Fructose 1,6-bisphosphate + H2O <=> D-Fructose 6-phosphate + Orthophosphate (R00762, EC 3.1.3.11). Catalysed by fructose-1,6-bisphosphatase I: fbp (ABT310_07815).
7) D-Fructose 6-phosphate + D-Glyceraldehyde 3-phosphate <=> D-Erythrose 4-phosphate + D-Xylulose 5-phosphate. Reaction R01067.
8) D-Erythrose 4-phosphate + Glycerone phosphate <=> Sedoheptulose 1,7-bisphosphate. Sedoheptulose 1,7-bisphosphate <=> Glycerone phosphate + D-Erythrose 4-phosphate (R01829, EC 4.1.2.13). Catalysed by fructose-bisphosphate aldolase, class II: fbaA.
9) From the product of step 7: D-Erythrose 4-phosphate + D-Fructose 6-phosphate <=> Sedoheptulose 7-phosphate + D-Glyceraldehyde 3-phosphate. Reaction R08575 (fsa), as in step 2 of reaction sequence 2.
10) From the product of step 8: Sedoheptulose 1,7-bisphosphate <=> Sedoheptulose 7-phosphate. Reaction R01845.
11) Sedoheptulose 7-phosphate + D-Glyceraldehyde 3-phosphate <=> D-Ribose 5-phosphate + D-Xylulose 5-phosphate. Reaction R01641.
12) D-Ribose 5-phosphate <=> D-Ribulose 5-phosphate. Reaction R01056 (rpiB), as in step 5 of reaction sequence 2.
13) From the product of step 11: D-Xylulose 5-phosphate <=> D-Ribulose 5-phosphate. Reaction R01529 (rpe), as in step 4 of reaction sequence 2.
14) D-Ribulose 5-phosphate <=> D-Ribulose 1,5-bisphosphate. Reaction R01523.

Further reactions:
Acetyl-CoA <=> Malonyl-CoA. ATP + Acetyl-CoA + HCO3- <=> ADP + Orthophosphate + Malonyl-CoA (R00742, EC 6.4.1.2). Catalysed by acetyl-CoA carboxylase, biotin carboxylase subunit: accC (ABT310_06045); acetyl-CoA carboxylase carboxyl transferase subunit beta: accD (ABT310_09790); acetyl-CoA carboxylase biotin carboxyl carrier protein: accB (ABT310_06050).
Succinate <=> Fumarate. Quinone + Succinate <=> Hydroquinone + Fumarate (R02164, EC 1.3.5.1). Catalysed by succinate dehydrogenase iron-sulfur subunit: ABT310_06745.
Fumarate <=> (S)-Malate. (S)-Malate <=> Fumarate + H2O (R01082, EC 4.2.1.2). Catalysed by fumarate hydratase, class II: fumC (ABT310_13075).
Pyruvate <=> Phosphoenolpyruvate. ATP + Pyruvate + Orthophosphate <=> AMP + Phosphoenolpyruvate + Diphosphate (R00206, EC 2.7.9.1). Catalysed by pyruvate, orthophosphate dikinase: ppdK (ABT310_12190).
Pyruvate <=> Oxaloacetate. ATP + Pyruvate + HCO3- <=> ADP + Orthophosphate + Oxaloacetate (R00344, EC 6.4.1.1). Catalysed by pyruvate carboxylase subunit A: accC (ABT310_01115).
Succinate <=> Succinyl-CoA. ATP + Succinate + CoA <=> ADP + Orthophosphate + Succinyl-CoA (R00405, EC 6.2.1.5). Catalysed by succinyl-CoA synthetase alpha subunit: sucD (ABT310_13530); succinyl-CoA synthetase beta subunit: sucC (ABT310_01665).
2-Oxoglutarate <=> L-Glutamate. L-Glutamate + NADP+ + H2O <=> 2-Oxoglutarate + Ammonia + NADPH + H+ (R00248, EC 1.4.1.13, 1.4.1.4). Catalysed by glutamate dehydrogenase (NADP+): gdhA (ABT310_05440); glutamate synthase (NADPH) small chain: ABT310_03635.
Glutaryl-CoA <=> Crotonoyl-CoA. Glutaryl-CoA + Electron-transferring flavoprotein <=> Crotonoyl-CoA + Reduced electron-transferring flavoprotein + CO2 (R02488, EC 1.3.8.6). Catalysed by glutaryl-CoA dehydrogenase: ABT310_08125.
Glycine <=> L-Serine. 5,10-Methylenetetrahydrofolate + Glycine + H2O <=> Tetrahydrofolate + L-Serine (R00945, EC 2.1.2.1). Catalysed by glycine hydroxymethyltransferase: glyA (ABT310_14840).
D-Glycerate <=> 2-Phospho-D-glycerate. D-Glycerate + ATP <=> 2-Phospho-D-glycerate + ADP (R08572, EC 2.7.1.165). Catalysed by glycerate 2-kinase: ABT310_07695.
2-Phospho-D-glycerate <=> Phosphoenolpyruvate. 2-Phospho-D-glycerate <=> Phosphoenolpyruvate + H2O (R00658, EC 4.2.1.11). Catalysed by enolase 1/2/3: eno (ABT310_03000).
Acetate <=> Acetyl-CoA. ATP + Acetate + CoA <=> AMP + Diphosphate + Acetyl-CoA (R00235, EC 6.2.1.1). Catalysed by acetyl-CoA synthetase: acs (ABT310_12740).
10-Formyltetrahydrofolate <=> 5,10-Methenyltetrahydrofolate. 5,10-Methenyltetrahydrofolate + H2O <=> 10-Formyltetrahydrofolate + H+ (R01655, EC 3.5.4.9). Catalysed by methylenetetrahydrofolate dehydrogenase (NADP+) / methenyltetrahydrofolate cyclohydrolase: folD (ABT310_02915).
5,10-Methenyltetrahydrofolate <=> 5,10-Methylenetetrahydrofolate. 5,10-Methylenetetrahydrofolate + NADP+ <=> 5,10-Methenyltetrahydrofolate + NADPH (R01220, EC 1.5.1.5). Catalysed by methylenetetrahydrofolate dehydrogenase (NADP+) / methenyltetrahydrofolate cyclohydrolase: folD.
5,10-Methylenetetrahydrofolate <=> 5-Methyltetrahydrofolate. 5-Methyltetrahydrofolate + NAD+ <=> 5,10-Methylenetetrahydrofolate + NADH + H+ (R07168, EC 1.5.1.54). Catalysed by methylenetetrahydrofolate reductase (NADH): metF (ABT310_09440).
(2R)-3-Sulfolactate <=> 3-Sulfopyruvate. (2R)-3-Sulfolactate + NAD+ <=> 3-Sulfopyruvate + NADH + H+ (R07136, EC 1.1.1.37). Catalysed by malate dehydrogenase: mdh.
L-Aspartate <=> 4-Phospho-L-aspartate. ATP + L-Aspartate <=> ADP + 4-Phospho-L-aspartate (R00480, EC 2.7.2.4). Catalysed by bifunctional aspartokinase / homoserine dehydrogenase 1: thrA (ABT310_09365), thrA (ABT310_11530).
D-Galacturonate <=> D-Tagaturonate (R01983, EC 5.3.1.12). Catalysed by glucuronate isomerase: uxaC (ABT310_11870).
2-Dehydro-3-deoxy-D-gluconate <=> 2-Dehydro-3-deoxy-6-phospho-D-gluconate. ATP + 2-Dehydro-3-deoxy-D-gluconate <=> ADP + 2-Dehydro-3-deoxy-6-phospho-D-gluconate (R01541, EC 2.7.1.45). Catalysed by 2-dehydro-3-deoxygluconokinase: ABT310_11845.
D-Fructose 6-phosphate <=> D-Fructose 1,6-bisphosphate. ATP + D-Fructose 6-phosphate <=> ADP + D-Fructose 1,6-bisphosphate (R00756, EC 2.7.1.11). Catalysed by 6-phosphofructokinase 1: ABT310_08420.
Oxaloacetate <=> Phosphoenolpyruvate. ATP + Oxaloacetate <=> ADP + Phosphoenolpyruvate + CO2 (R00341, EC 4.1.1.49). Catalysed by phosphoenolpyruvate carboxykinase (ATP): pckA (ABT310_04870), pckA (ABT310_08415).
Sulfate <=> Adenylyl sulfate. ATP + Sulfate <=> Diphosphate + Adenylyl sulfate (R00529, EC 2.7.7.4). Catalysed by sulfate adenylyltransferase subunit 2: cysD (ABT310_09390).
Nitrite <=> Ammonia. Ammonia + 3 NAD+ + 2 H2O <=> Nitrite + 3 NADH + 3 H+ (R00787, EC 1.7.1.15). Catalysed by nitrite reductase (NADH) small subunit: nirD (ABT310_12250).
Nitrous oxide <=> Nitrogen. Nitrogen + 2 Ferricytochrome c + H2O <=> Nitrous oxide + 2 Ferrocytochrome c + 2 H+ (R02804, EC 1.7.2.4). Catalysed by nitrous-oxide reductase: nosZ (ABT310_02110).
Fumarate + Acetoacetate <=> 4-Fumarylacetoacetate. Acetoacetate + Fumarate <=> 4-Fumarylacetoacetate + H2O (R01364, EC 3.7.1.2). Catalysed by fumarylacetoacetase: fahA (ABT310_08595).
Pyruvate <=> Acetyl-CoA. Pyruvate + CoA + NAD+ <=> Acetyl-CoA + CO2 + NADH + H+ (R00209, EC 1.2.1.104). Catalysed by pyruvate dehydrogenase E1 component subunit alpha: pdhA (ABT310_03445); dihydrolipoyl dehydrogenase: lpdA (ABT310_11245), lpdA (ABT310_14490).
L-Glutamate <=> L-Glutamine. 2 L-Glutamate + 2 Oxidized ferredoxin <=> L-Glutamine + 2-Oxoglutarate + 2 Reduced ferredoxin + 2 H+ (R00021, EC 1.4.7.1). Catalysed by glutamate synthase (ferredoxin): gltB (ABT310_03630).
L-Glutamate <=> L-Glutamine. 2 L-Glutamate + NADP+ <=> L-Glutamine + 2-Oxoglutarate + NADPH + H+ (R00114, EC 1.4.1.13). Catalysed by glutamate synthase (NADPH) small chain: ABT310_03635.
2-Oxoglutarate <=> Succinyl-CoA. 2-Oxoglutarate + CoA + NAD+ <=> Succinyl-CoA + CO2 + NADH + H+ (R08549, EC 1.2.1.105). Catalysed by dihydrolipoyl dehydrogenase: lpdA; 2-oxoglutarate dehydrogenase E2 component (dihydrolipoamide succinyltransferase): odhB (ABT310_08475).
L-Glutamate <=> L-Glutamyl-tRNA(Glu). tRNA(Glu) + L-Glutamate + ATP <=> L-Glutamyl-tRNA(Glu) + Diphosphate + AMP (R05578, EC 6.1.1.17). Catalysed by glutamyl-tRNA synthetase: gltX (ABT310_06280).
L-Glutamyl-tRNA(Glu) <=> (S)-4-Amino-5-oxopentanoate. L-Glutamyl-tRNA(Glu) + NADPH + H+ <=> (S)-4-Amino-5-oxopentanoate + tRNA(Glu) + NADP+ (R04109, EC 1.2.1.70). Catalysed by glutamyl-tRNA reductase: hemA (ABT310_06945).
(S)-4-Amino-5-oxopentanoate <=> 5-Aminolevulinate. 5-Aminolevulinate <=> (S)-4-Amino-5-oxopentanoate (R02272, EC 5.4.3.8). Catalysed by glutamate-1-semialdehyde 2,1-aminomutase: hemL (ABT310_03860).
5-Aminolevulinate <=> Porphobilinogen. 2 5-Aminolevulinate <=> Porphobilinogen + 2 H2O (R00036, EC 4.2.1.24). Catalysed by porphobilinogen synthase: hemB (ABT310_06905).
Porphobilinogen <=> Hydroxymethylbilane. 4 Porphobilinogen + H2O <=> Hydroxymethylbilane + 4 Ammonia (R00084, EC 2.5.1.61). Catalysed by hydroxymethylbilane synthase: hemC (ABT310_06940).
Uroporphyrinogen III <=> Precorrin 2. 2 S-Adenosyl-L-methionine + Uroporphyrinogen III <=> 2 S-Adenosyl-L-homocysteine + Precorrin 2 (R03194, EC 2.1.1.107). Catalysed by uroporphyrin-III C-methyltransferase: cobA (ABT310_09405), cobA (ABT310_12260).
L-Serine <=> O-Acetyl-L-serine. L-Serine + Acetyl-CoA <=> O-Acetyl-L-serine + CoA (R00586, EC 2.3.1.30). Catalysed by serine O-acetyltransferase: epsC (ABT310_13655).
L-Serine <=> 5,10-Methylenetetrahydromethanopterin. L-Serine + 5,6,7,8-Tetrahydromethanopterin <=> 5,10-Methylenetetrahydromethanopterin + Glycine + H2O (R09099, EC 2.1.2.1). Catalysed by glycine hydroxymethyltransferase: glyA.
2-Phospho-D-glycerate <=> 3-Phospho-D-glycerate (R01518, EC 5.4.2.12). Catalysed by 2,3-bisphosphoglycerate-independent phosphoglycerate mutase: gpmI (ABT310_09925).
alpha-D-Glucose 6-phosphate <=> beta-D-Fructose 6-phosphate (R02740, EC 5.3.1.9). Catalysed by glucose-6-phosphate isomerase: pgi.
L-Aspartate 4-semialdehyde <=> (2S,4S)-4-Hydroxy-2,3,4,5-tetrahydrodipicolinate. L-Aspartate 4-semialdehyde + Pyruvate <=> (2S,4S)-4-Hydroxy-2,3,4,5-tetrahydrodipicolinate + H2O (R10147, EC 4.3.3.7). Catalysed by 4-hydroxy-tetrahydrodipicolinate synthase: dapA (ABT310_15000).
3'-Phosphoadenylyl sulfate <=> Adenylyl sulfate. 3'-Phosphoadenylyl sulfate + H2O <=> Adenylyl sulfate + Orthophosphate (R00508, EC 3.1.3.7). Catalysed by bifunctional oligoribonuclease and PAP phosphatase NrnA: ABT310_01240.
D-Fructose 1-phosphate <=> Glycerone phosphate. D-Fructose 1-phosphate <=> Glycerone phosphate + D-Glyceraldehyde (R02568, EC 4.1.2.13). Catalysed by fructose-bisphosphate aldolase, class II: fbaA.
D-Glucose 1-phosphate <=> alpha-D-Glucose. D-Glucose 1-phosphate + H2O <=> alpha-D-Glucose + Orthophosphate (R00947, EC 3.1.3.10). Catalysed by glucose-1-phosphatase: ABT310_15060.
beta-D-Glucose <=> beta-D-Glucose 6-phosphate. Polyphosphate + beta-D-Glucose <=> Polyphosphate + beta-D-Glucose 6-phosphate (R02187, EC 2.7.1.63). Catalysed by polyphosphate glucokinase: ppgK (ABT310_02480).
alpha-D-Glucose <=> alpha-D-Glucose 6-phosphate. Polyphosphate + alpha-D-Glucose <=> Polyphosphate + alpha-D-Glucose 6-phosphate (R02189, EC 2.7.1.63). Catalysed by polyphosphate glucokinase: ppgK.
D-Glucuronate <=> D-Fructuronate (R01482, EC 5.3.1.12). Catalysed by glucuronate isomerase: uxaC.
Pyridoxamine <=> Pyridoxal. Pyridoxamine + H2O + Oxygen <=> Pyridoxal + Ammonia + Hydrogen peroxide (R01710, EC 1.4.3.5). Catalysed by pyridoxamine 5'-phosphate oxidase: pdxH (ABT310_11375).
Pyridoxine <=> Pyridoxal. Pyridoxine + Oxygen <=> Pyridoxal + Hydrogen peroxide (R01711, EC 1.4.3.5). Catalysed by pyridoxamine 5'-phosphate oxidase: pdxH.
O-Phospho-L-homoserine <=> L-Threonine. O-Phospho-L-homoserine + H2O <=> L-Threonine + Orthophosphate (R01466, EC 4.2.3.1). Catalysed by threonine synthase: thrC (ABT310_11520).
L-Homoserine <=> L-Aspartate 4-semialdehyde. L-Homoserine + NAD+ <=> L-Aspartate 4-semialdehyde + NADH + H+ (R01773, EC 1.1.1.3). Catalysed by bifunctional aspartokinase / homoserine dehydrogenase 1: thrA.
L-Homoserine <=> L-Aspartate 4-semialdehyde. L-Homoserine + NADP+ <=> L-Aspartate 4-semialdehyde + NADPH + H+ (R01775, EC 1.1.1.3). Catalysed by bifunctional aspartokinase / homoserine dehydrogenase 1: thrA.
LL-2,6-Diaminoheptanedioate <=> meso-2,6-Diaminoheptanedioate (R02735, EC 5.1.1.7). Catalysed by diaminopimelate epimerase: dapF (ABT310_00035).
meso-2,6-Diaminoheptanedioate <=> L-Lysine. meso-2,6-Diaminoheptanedioate <=> L-Lysine + CO2 (R00451, EC 4.1.1.20). Catalysed by diaminopimelate decarboxylase: lysA (ABT310_01675).
D-Allose 6-phosphate <=> D-Allulose 6-phosphate (R09030, EC 5.3.1.6). Catalysed by ribose 5-phosphate isomerase B: rpiB.
O-Phospho-L-serine <=> 3-Phosphonooxypyruvate. O-Phospho-L-serine + 2-Oxoglutarate <=> 3-Phosphonooxypyruvate + L-Glutamate (R04173, EC 2.6.1.52). Catalysed by phosphoserine aminotransferase: serC (ABT310_13385).
2,3,4,5-Tetrahydrodipicolinate <=> (2S,4S)-4-Hydroxy-2,3,4,5-tetrahydrodipicolinate. 2,3,4,5-Tetrahydrodipicolinate + NAD+ + H2O <=> (2S,4S)-4-Hydroxy-2,3,4,5-tetrahydrodipicolinate + NADH + H+ (R04198, EC 1.17.1.8). Catalysed by 4-hydroxy-tetrahydrodipicolinate reductase: dapB (ABT310_01160).
2,3,4,5-Tetrahydrodipicolinate <=> (2S,4S)-4-Hydroxy-2,3,4,5-tetrahydrodipicolinate. 2,3,4,5-Tetrahydrodipicolinate + NADP+ + H2O <=> (2S,4S)-4-Hydroxy-2,3,4,5-tetrahydrodipicolinate + NADPH + H+ (R04199, EC 1.17.1.8). Catalysed by 4-hydroxy-tetrahydrodipicolinate reductase: dapB.
N-Succinyl-LL-2,6-diaminoheptanedioate <=> N-Succinyl-2-L-amino-6-oxoheptanedioate. N-Succinyl-LL-2,6-diaminoheptanedioate + 2-Oxoglutarate <=> N-Succinyl-2-L-amino-6-oxoheptanedioate + L-Glutamate (R04475, EC 2.6.1.17). Catalysed by acetylornithine/N-succinyldiaminopimelate aminotransferase: ABT310_01310.

This pathway is Microbial metabolism in diverse environments - Flagellimonas cixiensis.
KEGG pathway fcx01120
Class: Pathway map

Modules complete in this genome:
Pentose phosphate pathway, oxidative phase, glucose-6P => ribulose-5P (M00006)
Pentose phosphate pathway, non-oxidative phase, fructose-6P => ribose-5P (M00007)
CAM (Crassulacean acid metabolism), dark (M00168)
CAM (Crassulacean acid metabolism), light (M00169)
